One subsystem of . (ModelSEED/MicrobiomeNotebooks), a genome-scale metabolic model of [Ruminococcus] lactaris ATCC 29176: 6 reactions.
The model file names no subsystems; reactions are grouped by the subsystem or pathway that their identifiers have in BiGG, VMH, KEGG or MetaCyc, so a group may be only a fragment of its pathway.

reaction | equation | compartment | EC | gene rule | PMID
rxn43971_c0 | 2 Glyceraldehyde3-phosphate → (4-formyl-2-furyl)methyl phosphate + 2 H2O + Phosphate | cytosol | 4.2.3.153 | - | -
rxn47122_c0 | L-Alanine + (4-formyl-2-furyl)methyl phosphate → 2-methylamine-furan phosphate + Pyruvate | cytosol | 2.6.1.108 | - | -
rxn48557_c0 | ATP + H+ + 2-methylamine-furan phosphate → 5-(aminomethyl)-3-furanmethanol diphosphate + ADP | cytosol | 2.7.4.31 | - | -
rxn41725_c0 | (2S)-2-azaniumyl-5-{[2-(4-hydroxyphenyl)ethyl]amino}-5-oxopentanoate + 5-(aminomethyl)-3-furanmethanol diphosphate → PPi + H+ + (2S)-2-azaniumyl-5-{[2-(4-{[5-(azaniumylmethyl)furan-3-yl]methoxy}phenyl)ethyl]amino}-5-oxopentanoate | cytosol | 2.5.1.131 | - | -
rxn42902_c0 | (2S)-2-azaniumyl-5-{[2-(4-{[5-(azaniumylmethyl)furan-3-yl]methoxy}phenyl)ethyl]amino}-5-oxopentanoate + 2 L-Glutamate → 2 H2O + methanofuran b | cytosol | - | - | -
rxn47516_c0 | ATP + L-Glutamate + Tyramine → (2S)-2-azaniumyl-5-{[2-(4-hydroxyphenyl)ethyl]amino}-5-oxopentanoate + ADP + Phosphate + H+ | cytosol | 6.3.4.24 | - | -

Subsystem: methanofuran biosynthesis